Naphthalene degradation in Acinetobacter baumannii AYE
Subsystem of AGORA2 Acinetobacter baumannii AYE, a genome-scale metabolic model of Acinetobacter baumannii AYE, version 2.01. It holds 4 reactions and 2 genes.

1. salicylate,NADH:oxygen oxidoreductase, EC 1.14.13.1
   4-Hydroxymethylsalicylate + 2 H+ + NADH + O2 -> 4-Hydroxymethylcatechol + CO2 + H2O + NAD+  (cytosol)
   Genes: ABAYE_RS01180

2. salicylate,NADH:oxygen oxidoreductase, EC 1.14.13.1
   2 H+ + m-Cresotic acid + NADH + O2 -> 4-Methylcatechol + CO2 + H2O + NAD+  (cytosol)
   Genes: ABAYE_RS01180

3. Acetyl-CoA:acetoacetyl-CoA transferase, alpha subunit (EC 2.8.3.8), EC 2.8.3.-
   Naphthyl-2-methyl-succinic acid + Succinyl-CoA <-> Naphthyl-2-methyl-succinyl-CoA + Succinate  (cytosol)
   Genes: unknown gene and ABAYE_RS09815

4. salicylate,NADH:oxygen oxidoreductase, EC 1.14.13.1
   3-Methylsalicylate + 2 H+ + NADH + O2 -> 3-Methylcatechol + CO2 + H2O + NAD+  (cytosol)
   Genes: ABAYE_RS01180

Genes: ABAYE_RS01180, ABAYE_RS09815